Psychrobacter_cryohalolentis_S28_bc23_testmultiplegenomes (TheMEMOLab/SalmonMicrobialGenomeAtlas_SMGA): Purine metabolism
Organism: Psychrobacter cryohalolentis
63 reactions and 58 genes.
The model file names no subsystems; reactions are grouped by the subsystem or pathway that their identifiers have in BiGG, VMH, KEGG or MetaCyc, so a group may be only a fragment of its pathway.

1. ATP diphosphohydrolase diphosphate forming, EC 3.6.1.8
   ATP + H2O -> 2 H+ + Diphosphate + AMP  (cytosol)
   Genes: Psychrobacter_cryohalolentis_S28_bc23__testmultiplegenomes.RAST.CDS.125

2. ATP diphosphate lyase cyclizing 3 5 cyclic AMP forming, EC 4.6.1.1
   ATP -> H+ + Diphosphate + CAMP  (cytosol)
   Genes: Psychrobacter_cryohalolentis_S28_bc23__testmultiplegenomes.RAST.CDS.2012

3. adenosine 3 5 phosphate 5 nucleotidohydrolase, EC 3.1.4.17, 3.1.4.53
   H2O + CAMP <-> H+ + AMP  (cytosol)
   Genes: Psychrobacter_cryohalolentis_S28_bc23__testmultiplegenomes.RAST.CDS.2528

4. P1 P4 bis5 adenosyl tetraphosphate nucleotidebisphosphohydrolase, EC 3.6.1.41
   H2O + P1,P4-Bis(5'-adenosyl) tetraphosphate -> 2 ADP  (cytosol)
   Genes: Psychrobacter_cryohalolentis_S28_bc23__testmultiplegenomes.RAST.CDS.1574

5. ATP AMP phosphotransferase, EC 2.7.4.3
   ATP + H+ + AMP <-> 2 ADP  (cytosol)
   Genes: Psychrobacter_cryohalolentis_S28_bc23__testmultiplegenomes.RAST.CDS.1877

6. Adenosine 5 monophosphate phosphohydrolase, EC 3.1.3.5
   H2O + AMP -> Phosphate + Adenosine  (cytosol)
   Genes: Psychrobacter_cryohalolentis_S28_bc23__testmultiplegenomes.RAST.CDS.724 or Psychrobacter_cryohalolentis_S28_bc23__testmultiplegenomes.RAST.CDS.2436

7. ATP adenosine 5 phosphotransferase, EC 2.7.1.20, 2.7.1.74
   ATP + Adenosine -> H+ + ADP + AMP  (cytosol)
   Genes: unknown gene

8. Adenosine aminohydrolase, EC 3.5.4.4
   H2O + H+ + Adenosine -> Ammonium + Inosine  (cytosol)
   Genes: Psychrobacter_cryohalolentis_S28_bc23__testmultiplegenomes.RAST.CDS.499

9. ATP GDP phosphotransferase, EC 2.7.4.6
   ATP + GDP <-> ADP + GTP  (cytosol)
   Genes: Psychrobacter_cryohalolentis_S28_bc23__testmultiplegenomes.RAST.CDS.710

10. GTP phosphohydrolase, EC 3.6.1.15, 3.6.1.5, 3.6.5.1
   H2O + GTP -> H+ + Phosphate + GDP  (cytosol)
   Genes: Psychrobacter_cryohalolentis_S28_bc23__testmultiplegenomes.RAST.CDS.1873

11. guanosine 3 5 bisdiphosphate 3 diphosphohydrolase, EC 3.1.7.2
   H2O + Guanosine 3',5'-bis(diphosphate) -> Diphosphate + GDP  (cytosol)
   Genes: Psychrobacter_cryohalolentis_S28_bc23__testmultiplegenomes.RAST.CDS.2171

12. GTP diphosphohydrolase diphosphate forming, EC 3.6.1.19, 3.6.1.8
   H2O + GTP -> 2 H+ + Diphosphate + GMP  (cytosol)
   Genes: Psychrobacter_cryohalolentis_S28_bc23__testmultiplegenomes.RAST.CDS.125

13. ATP GMP phosphotransferase, EC 2.7.4.8
   ATP + H+ + GMP <-> ADP + GDP  (cytosol)
   Genes: Psychrobacter_cryohalolentis_S28_bc23__testmultiplegenomes.RAST.CDS.2169

14. Guanosine 5 monophosphate phosphohydrolase, EC 3.1.3.5
   H2O + GMP -> Phosphate + Guanosine  (cytosol)
   Genes: Psychrobacter_cryohalolentis_S28_bc23__testmultiplegenomes.RAST.CDS.724 or Psychrobacter_cryohalolentis_S28_bc23__testmultiplegenomes.RAST.CDS.2436 or Psychrobacter_cryohalolentis_S28_bc23__testmultiplegenomes.RAST.CDS.180

15. ATP GTP 3 diphosphotransferase, EC 2.7.6.5
   ATP + GTP -> 2 H+ + AMP + Guanosine 3'-diphosphate 5'-triphosphate  (cytosol)
   Genes: (Psychrobacter_cryohalolentis_S28_bc23__testmultiplegenomes.RAST.CDS.413 or Psychrobacter_cryohalolentis_S28_bc23__testmultiplegenomes.RAST.CDS.412) or Psychrobacter_cryohalolentis_S28_bc23__testmultiplegenomes.RAST.CDS.2171

16. ATP sulfate adenylyltransferase, EC 2.7.7.4
   ATP + Sulfate <-> Diphosphate + Adenosine 5'-phosphosulfate  (cytosol)
   Genes: Psychrobacter_cryohalolentis_S28_bc23__testmultiplegenomes.RAST.CDS.1511

17. ATP IDP phosphotransferase, EC 2.7.4.6
   ATP + IDP <-> ADP + ITP  (cytosol)
   Genes: Psychrobacter_cryohalolentis_S28_bc23__testmultiplegenomes.RAST.CDS.710

18. Inosine 5 triphosphate pyrophosphohydrolase, EC 3.6.1.-, 3.6.1.19, 3.6.1.8
   H2O + ITP -> 2 H+ + Diphosphate + IMP  (cytosol)
   Genes: Psychrobacter_cryohalolentis_S28_bc23__testmultiplegenomes.RAST.CDS.2411

19. Inosine 5 monophosphate phosphohydrolase, EC 3.1.3.5, 3.1.3.99
   H2O + IMP -> Phosphate + Inosine  (cytosol)
   Genes: Psychrobacter_cryohalolentis_S28_bc23__testmultiplegenomes.RAST.CDS.724 or Psychrobacter_cryohalolentis_S28_bc23__testmultiplegenomes.RAST.CDS.2436 or Psychrobacter_cryohalolentis_S28_bc23__testmultiplegenomes.RAST.CDS.180

20. IMP 1 2 hydrolase decyclizing, EC 2.1.2.3, 3.5.4.10
   H2O + IMP <-> 5-Formamido-1-(5-phospho-D-ribosyl)imidazole-4-carboxamide  (cytosol)
   Genes: Psychrobacter_cryohalolentis_S28_bc23__testmultiplegenomes.RAST.CDS.1787

21. 10 Formyltetrahydrofolate 5 phosphoribosyl 5 amino 4 imidazolecarboxamide formyltransferase, EC 2.1.2.3
   10-Formyltetrahydrofolate + 5-Amino-1-(5-Phospho-D-ribosyl)imidazole-4-carboxamide <-> 5,6,7,8-Tetrahydrofolate + 5-Formamido-1-(5-phospho-D-ribosyl)imidazole-4-carboxamide  (cytosol)
   Genes: Psychrobacter_cryohalolentis_S28_bc23__testmultiplegenomes.RAST.CDS.1787

22. 10 Formyltetrahydrofolate 5 phosphoribosylglycinamide formyltransferase, EC 2.1.2.2
   10-Formyltetrahydrofolate + N1-(5-Phospho-D-ribosyl)glycinamide <-> H+ + 5,6,7,8-Tetrahydrofolate + N2-Formyl-N1-(5-phospho-D-ribosyl)glycinamide  (cytosol)
   Genes: Psychrobacter_cryohalolentis_S28_bc23__testmultiplegenomes.RAST.CDS.2008

23. 5 Phosphoribosylformylglycinamide L glutamine amido ligase ADP forming, EC 6.3.5.3
   ATP + H2O + L-Glutamine + N2-Formyl-N1-(5-phospho-D-ribosyl)glycinamide -> H+ + ADP + Phosphate + L-Glutamate + 2-(Formamido)-N1-(5-phospho-D-ribosyl)acetamidine  (cytosol)
   Genes: Psychrobacter_cryohalolentis_S28_bc23__testmultiplegenomes.RAST.CDS.228 and Psychrobacter_cryohalolentis_S28_bc23__testmultiplegenomes.RAST.CDS.228

24. 2 Formamido N1 5 phosphoribosylacetamidine cyclo ligase ADP forming, EC 6.3.3.1
   ATP + 2-(Formamido)-N1-(5-phospho-D-ribosyl)acetamidine -> H+ + ADP + Phosphate + 5-amino-1-(5-phospho-D-ribosyl)imidazole  (cytosol)
   Genes: Psychrobacter_cryohalolentis_S28_bc23__testmultiplegenomes.RAST.CDS.2007

25. 5 amino 1 5 phospho D ribosylimidazole carbon dioxide ligase ADP forming, EC 6.3.4.18
   ATP + Bicarbonate + 5-amino-1-(5-phospho-D-ribosyl)imidazole -> H+ + ADP + Phosphate + 5-phosphoribosyl-5-carboxyaminoimidazole  (cytosol)
   Genes: Psychrobacter_cryohalolentis_S28_bc23__testmultiplegenomes.RAST.CDS.330

26. 5 carboxyamino 1 5 phospho D ribosylimidazole carboxymutase, EC 5.4.99.18
   5-phosphoribosyl-5-carboxyaminoimidazole <-> 5-amino-1-(5-phospho-D-ribosyl)imidazole-4-carboxylate  (cytosol)
   Genes: Psychrobacter_cryohalolentis_S28_bc23__testmultiplegenomes.RAST.CDS.331

27. 1 5 Phosphoribosyl 5 amino 4 carboxyimidazole L aspartate ligase ADP forming, EC 6.3.2.6
   ATP + L-Aspartate + 5-amino-1-(5-phospho-D-ribosyl)imidazole-4-carboxylate -> H+ + ADP + Phosphate + (S)-2-[5-Amino-1-(5-phospho-D-ribosyl)imidazole-4-carboxamido]succinate  (cytosol)
   Genes: Psychrobacter_cryohalolentis_S28_bc23__testmultiplegenomes.RAST.CDS.167

28. 1 5 Phosphoribosyl 5 amino 4 N succinocarboxamide imidazole AMP lyase, EC 4.3.2.2
   (S)-2-[5-Amino-1-(5-phospho-D-ribosyl)imidazole-4-carboxamido]succinate <-> H+ + Fumarate + 5-Amino-1-(5-Phospho-D-ribosyl)imidazole-4-carboxamide  (cytosol)
   Genes: Psychrobacter_cryohalolentis_S28_bc23__testmultiplegenomes.RAST.CDS.1267

29. 1 5 Phosphoribosyl 5 amino 4 imidazolecarboxamide pyrophosphate phosphoribosyltransferase, EC 2.4.2.7
   H+ + Diphosphate + 5-Amino-1-(5-Phospho-D-ribosyl)imidazole-4-carboxamide <-> 5-Phospho-alpha-D-ribose 1-diphosphate + 5a4icamide  (cytosol)
   Genes: Psychrobacter_cryohalolentis_S28_bc23__testmultiplegenomes.RAST.CDS.1327

30. AMP diphosphate phospho D ribosyltransferase, EC 2.4.2.7, 2.4.2.8
   5-Phospho-alpha-D-ribose 1-diphosphate + Adenine -> H+ + Diphosphate + AMP  (cytosol)
   Genes: Psychrobacter_cryohalolentis_S28_bc23__testmultiplegenomes.RAST.CDS.1327

31. 5 phosphoribosylamine diphosphate phospho alpha D ribosyltransferase glutamate amidating, EC 2.4.2.14
   H2O + L-Glutamine + 5-Phospho-alpha-D-ribose 1-diphosphate -> H+ + Diphosphate + L-Glutamate + 5-Phospho-beta-D-ribosylamine  (cytosol)
   Genes: Psychrobacter_cryohalolentis_S28_bc23__testmultiplegenomes.RAST.CDS.1219

32. 5 Phospho D ribosylamine glycine ligase ADP forming, EC 6.3.4.13
   ATP + Glycine + 5-Phospho-beta-D-ribosylamine -> H+ + ADP + Phosphate + N1-(5-Phospho-D-ribosyl)glycinamide  (cytosol)
   Genes: Psychrobacter_cryohalolentis_S28_bc23__testmultiplegenomes.RAST.CDS.1519

33. IMP diphosphate phospho D ribosyltransferase, EC 2.4.2.8
   5-Phospho-alpha-D-ribose 1-diphosphate + Hypoxanthine -> H+ + Diphosphate + IMP  (cytosol)
   Genes: Psychrobacter_cryohalolentis_S28_bc23__testmultiplegenomes.RAST.CDS.1417

34. IMP NAD plus oxidoreductase, EC 1.1.1.205
   H2O + NAD+ + IMP <-> H+ + NADH + Xanthosine 5'-phosphate  (cytosol)
   Genes: Psychrobacter_cryohalolentis_S28_bc23__testmultiplegenomes.RAST.CDS.1120

35. Xanthosine 5 phosphate L glutamine amido ligase AMP forming, EC 6.3.5.2
   ATP + H2O + L-Glutamine + Xanthosine 5'-phosphate -> 3 H+ + Diphosphate + AMP + L-Glutamate + GMP  (cytosol)
   Genes: Psychrobacter_cryohalolentis_S28_bc23__testmultiplegenomes.RAST.CDS.16 or Psychrobacter_cryohalolentis_S28_bc23__testmultiplegenomes.RAST.CDS.16

36. Xanthosine 5 phosphate phosphohydrolase, EC 3.1.3.5
   H2O + Xanthosine 5'-phosphate -> Phosphate + Xanthosine  (cytosol)
   Genes: Psychrobacter_cryohalolentis_S28_bc23__testmultiplegenomes.RAST.CDS.724 or Psychrobacter_cryohalolentis_S28_bc23__testmultiplegenomes.RAST.CDS.2436 or Psychrobacter_cryohalolentis_S28_bc23__testmultiplegenomes.RAST.CDS.180

37. IMP L aspartate ligase GDP forming, EC 6.3.4.4
   GTP + L-Aspartate + IMP -> 2 H+ + Phosphate + GDP + N6-(1,2-Dicarboxyethyl)-AMP  (cytosol)
   Genes: Psychrobacter_cryohalolentis_S28_bc23__testmultiplegenomes.RAST.CDS.708

38. N6 1 2 dicarboxyethylAMP AMP lyase fumarate forming, EC 4.3.2.2
   N6-(1,2-Dicarboxyethyl)-AMP <-> AMP + Fumarate  (cytosol)
   Genes: Psychrobacter_cryohalolentis_S28_bc23__testmultiplegenomes.RAST.CDS.1267 or Psychrobacter_cryohalolentis_S28_bc23__testmultiplegenomes.RAST.CDS.1267

39. GMP diphosphate 5 phospho alpha D ribosyltransferase, EC 2.4.2.22, 2.4.2.7, 2.4.2.8
   5-Phospho-alpha-D-ribose 1-diphosphate + Guanine -> H+ + Diphosphate + GMP  (cytosol)
   Genes: Psychrobacter_cryohalolentis_S28_bc23__testmultiplegenomes.RAST.CDS.1417

40. S ureidoglycolate urea lyase glyoxylate forming, EC 4.3.2.3
   (-)-Ureidoglycolate <-> Urea + Glyoxylate  (cytosol)
   Genes: Psychrobacter_cryohalolentis_S28_bc23__testmultiplegenomes.RAST.CDS.2080

41. Urea amidohydrolase, EC 3.5.1.5
   H2O + 2 H+ + Urea -> CO2 + 2 Ammonium  (cytosol)
   Genes: ((Psychrobacter_cryohalolentis_S28_bc23__testmultiplegenomes.RAST.CDS.1013 or Psychrobacter_cryohalolentis_S28_bc23__testmultiplegenomes.RAST.CDS.954) and (Psychrobacter_cryohalolentis_S28_bc23__testmultiplegenomes.RAST.CDS.1008 or Psychrobacter_cryohalolentis_S28_bc23__testmultiplegenomes.RAST.CDS.960) and (Psychrobacter_cryohalolentis_S28_bc23__testmultiplegenomes.RAST.CDS.1009 or Psychrobacter_cryohalolentis_S28_bc23__testmultiplegenomes.RAST.CDS.959) and (Psychrobacter_cryohalolentis_S28_bc23__testmultiplegenomes.RAST.CDS.1010 or Psychrobacter_cryohalolentis_S28_bc23__testmultiplegenomes.RAST.CDS.958)) or ((Psychrobacter_cryohalolentis_S28_bc23__testmultiplegenomes.RAST.CDS.1011 or Psychrobacter_cryohalolentis_S28_bc23__testmultiplegenomes.RAST.CDS.957) and (Psychrobacter_cryohalolentis_S28_bc23__testmultiplegenomes.RAST.CDS.1012 or Psychrobacter_cryohalolentis_S28_bc23__testmultiplegenomes.RAST.CDS.955) and Psychrobacter_cryohalolentis_S28_bc23__testmultiplegenomes.RAST.CDS.956)

42. ADP ribose ribophosphohydrolase, EC 3.6.1.-, 3.6.1.13, 3.6.1.21
   H2O + ADPribose -> 2 H+ + AMP + Alpha-D-Ribose 5-phosphate  (cytosol)
   Genes: Psychrobacter_cryohalolentis_S28_bc23__testmultiplegenomes.RAST.CDS.2379

43. ATP dAMP phosphotransferase, EC 2.7.4.11, 2.7.4.3
   ATP + H+ + DAMP <-> ADP + DADP  (cytosol)
   Genes: Psychrobacter_cryohalolentis_S28_bc23__testmultiplegenomes.RAST.CDS.1877

44. ATP dADP phosphotransferase, EC 2.7.4.6
   ATP + DADP <-> ADP + DATP  (cytosol)
   Genes: Psychrobacter_cryohalolentis_S28_bc23__testmultiplegenomes.RAST.CDS.710

45. Guanine aminohydrolase, EC 3.5.4.3
   H2O + H+ + Guanine -> Ammonium + Xanthine  (cytosol)
   Genes: Psychrobacter_cryohalolentis_S28_bc23__testmultiplegenomes.RAST.CDS.1930 or Psychrobacter_cryohalolentis_S28_bc23__testmultiplegenomes.RAST.CDS.1264

46. hypoxanthine NAD plus oxidoreductase, EC 1.17.1.4
   H2O + NAD+ + Hypoxanthine <-> H+ + NADH + Xanthine  (cytosol)
   Genes: Psychrobacter_cryohalolentis_S28_bc23__testmultiplegenomes.RAST.CDS.1262 or Psychrobacter_cryohalolentis_S28_bc23__testmultiplegenomes.RAST.CDS.1958 or Psychrobacter_cryohalolentis_S28_bc23__testmultiplegenomes.RAST.CDS.1261 or Psychrobacter_cryohalolentis_S28_bc23__testmultiplegenomes.RAST.CDS.1261

47. xanthine NAD plus oxidoreductase, EC 1.1.1.204, 1.17.1.4
   H2O + NAD+ + Xanthine -> H+ + NADH + Urate  (cytosol)
   Genes: Psychrobacter_cryohalolentis_S28_bc23__testmultiplegenomes.RAST.CDS.1958 or (Psychrobacter_cryohalolentis_S28_bc23__testmultiplegenomes.RAST.CDS.1262 and Psychrobacter_cryohalolentis_S28_bc23__testmultiplegenomes.RAST.CDS.1261 and Psychrobacter_cryohalolentis_S28_bc23__testmultiplegenomes.RAST.CDS.1261)

48. 2 Deoxyadenosine 5 monophosphate phosphohydrolase, EC 3.1.3.5
   H2O + DAMP -> Phosphate + Deoxyadenosine  (cytosol)
   Genes: Psychrobacter_cryohalolentis_S28_bc23__testmultiplegenomes.RAST.CDS.2436 or Psychrobacter_cryohalolentis_S28_bc23__testmultiplegenomes.RAST.CDS.724 or Psychrobacter_cryohalolentis_S28_bc23__testmultiplegenomes.RAST.CDS.180

49. Deoxyadenosine aminohydrolase, EC 3.5.4.4
   H2O + H+ + Deoxyadenosine -> Ammonium + Deoxyinosine  (cytosol)
   Genes: Psychrobacter_cryohalolentis_S28_bc23__testmultiplegenomes.RAST.CDS.499

50. XTP pyrophosphohydrolase, EC 3.6.1.-, 3.6.1.19, 3.6.1.66
   H2O + XTP -> 2 H+ + Diphosphate + Xanthosine 5'-phosphate  (cytosol)
   Genes: Psychrobacter_cryohalolentis_S28_bc23__testmultiplegenomes.RAST.CDS.2411

51. ATP dIDP phosphotransferase, EC 2.7.4.6
   ATP + DIDP; 2'-deoxyinosine-5'-diphosphate(3-) <-> ADP + DITP(4-)  (cytosol)
   Genes: Psychrobacter_cryohalolentis_S28_bc23__testmultiplegenomes.RAST.CDS.710

52. 2 Deoxyinosine 5 triphosphate pyrophosphohydrolase, EC 3.6.1.-, 3.6.1.19
   H2O + DITP(4-) -> 2 H+ + Diphosphate + DIMP C10H12N4O7P  (cytosol)
   Genes: Psychrobacter_cryohalolentis_S28_bc23__testmultiplegenomes.RAST.CDS.2411

53. S plus Allantoin racemase, EC 5.1.99.3
   Allantoin <-> alltn_R  (cytosol)
   Genes: Psychrobacter_cryohalolentis_S28_bc23__testmultiplegenomes.RAST.CDS.441

54. allantoin racemase, EC 5.1.99.3
   (S)-(+)-allantoin <-> alltn_R  (cytosol)
   Genes: Psychrobacter_cryohalolentis_S28_bc23__testmultiplegenomes.RAST.CDS.441

55. 5 hydroxyisourate amidohydrolase, EC 3.5.2.17
   H2O + 5-Hydroxyisourate -> H+ + 5hxudidzcba  (cytosol)
   Genes: Psychrobacter_cryohalolentis_S28_bc23__testmultiplegenomes.RAST.CDS.2076

56. R06605
   5hxudidzcba -> CO2 + alltn_R  (cytosol)
   Genes: unknown gene

57. RXN 6201x, EC 4.1.1.97
   H+ + 5hxudidzcba -> CO2 + (S)-(+)-allantoin  (cytosol)
   Genes: Psychrobacter_cryohalolentis_S28_bc23__testmultiplegenomes.RAST.CDS.2075

58. 2 Deoxyadenosine 5 diphosphate oxidized thioredoxin 2 oxidoreductase, EC 1.17.4.1
   ADP + Reduced thioredoxin -> H2O + DADP + Oxidized thioredoxin  (cytosol)
   Genes: Psychrobacter_cryohalolentis_S28_bc23__testmultiplegenomes.RAST.CDS.1233 or Psychrobacter_cryohalolentis_S28_bc23__testmultiplegenomes.RAST.CDS.1238

59. 2 Deoxyguanosine 5 diphosphate oxidized thioredoxin 2 oxidoreductase, EC 1.17.4.1
   GDP + Reduced thioredoxin -> H2O + DGDP + Oxidized thioredoxin  (cytosol)
   Genes: Psychrobacter_cryohalolentis_S28_bc23__testmultiplegenomes.RAST.CDS.2475 or Psychrobacter_cryohalolentis_S28_bc23__testmultiplegenomes.RAST.CDS.1233 or Psychrobacter_cryohalolentis_S28_bc23__testmultiplegenomes.RAST.CDS.1238

60. ATP dGDP phosphotransferase, EC 2.7.4.6
   ATP + DGDP <-> ADP + DGTP  (cytosol)
   Genes: Psychrobacter_cryohalolentis_S28_bc23__testmultiplegenomes.RAST.CDS.710

61. 2 Deoxyguanosine 5 triphosphate diphosphohydrolase, EC 3.6.1.-, 3.6.1.19
   H2O + DGTP -> 2 H+ + Diphosphate + DGMP  (cytosol)
   Genes: Psychrobacter_cryohalolentis_S28_bc23__testmultiplegenomes.RAST.CDS.125

62. 2 Deoxyguanosine 5 monophosphate phosphohydrolase, EC 3.1.3.5
   H2O + DGMP -> Phosphate + Deoxyguanosine  (cytosol)
   Genes: Psychrobacter_cryohalolentis_S28_bc23__testmultiplegenomes.RAST.CDS.180 or Psychrobacter_cryohalolentis_S28_bc23__testmultiplegenomes.RAST.CDS.724 or Psychrobacter_cryohalolentis_S28_bc23__testmultiplegenomes.RAST.CDS.2436

63. ATP dGMP phosphotransferase, EC 2.7.4.12, 2.7.4.8
   ATP + H+ + DGMP <-> ADP + DGDP  (cytosol)
   Genes: Psychrobacter_cryohalolentis_S28_bc23__testmultiplegenomes.RAST.CDS.2169